Lactobacillus ultunensis DSM 16047 (Tjmoutinho/Lactobacillus): Glutathione metabolism
Organism: Lactobacillus ultunensis DSM 16047
3 reactions and 3 genes.
The model file names no subsystems; reactions are grouped by the subsystem or pathway that their identifiers have in BiGG, VMH, KEGG or MetaCyc, so a group may be only a fragment of its pathway.

reaction | equation | compartment | EC | gene rule | PMID
L-cysteinylglycine dipeptidase | H2O + Cys-Gly <-> Glycine + L-Cysteine | cytosol | 3.4.11.1, 3.4.11.2, 3.4.11.23 | 525365_._3_._peg_._678 or 525365_._3_._peg_._81 | -
glutathione gamma-glutamylaminopeptidase | L-Glutamate + Cys-Gly -> H2O + GSH | cytosol | 2.3.2.2, 3.4.19.13 | - | -
Thiosulfate:thiol sulfurtransferase | 2 GSH + H2S2O3 <-> H+ + Sulfite + Oxidized glutathione + H2S | cytosol | 2.8.1.3 | 525365_._3_._peg_._137 | -

Genes: 525365_._3_._peg_._678, 525365_._3_._peg_._81, 525365_._3_._peg_._137